CoA synthesis in Escherichia coli P0301867 5
Subsystem of AGORA2 Escherichia coli P0301867 5, a genome-scale metabolic model of Escherichia coli P0301867 5, version 2.01. It holds 12 reactions and 10 genes.

reaction | equation | compartment | EC | gene rule | PMID
MOHMT: 3-methyl-2-oxobutanoate hydroxymethyltransferase | 3-methyl-2-oxobutanoate + H2O + 5,10-Methylenetetrahydrofolate → 2-Dehydropantoate + 5,6,7,8-Tetrahydrofolate | cytosol | 2.1.2.11 | 1116069.3.483.peg | -
DPR: 2-dehydropantoate 2-reductase | 2-Dehydropantoate + H+ + NADPH → NADP+ + (R)-Pantoate | cytosol | 1.1.1.169 | 1116069.3.819.peg | -
PANTS: pantothenate synthase | beta-alanine + ATP + (R)-Pantoate → AMP + H+ + (R)-Pantothenate + Diphosphate | cytosol | 6.3.2.1 | 1116069.3.482.peg | -
PNTK: Pantothenate Kinase | ATP + (R)-Pantothenate → D-4-Phosphopantothenate + ADP + H+ | cytosol | 2.7.1.33 | 1116069.3.4771_7.peg | -
PPNCL3: Phosphopantothenate-Cysteine Ligase | D-4-Phosphopantothenate + ATP + L-cysteine → N-((R)-4-Phosphopantothenoyl)-L-cysteine + AMP + H+ + Diphosphate | cytosol | 6.3.2.-, 6.3.2.5 | ECP03018675_RS21830 | -
PPCDC: Phosphopantothenoylcysteine Decarboxylase | N-((R)-4-Phosphopantothenoyl)-L-cysteine + H+ → CO2 + Pantetheine 4-phosphate | cytosol | 4.1.1.36 | 1116069.3.4360.peg | -
PTPAT: Phosphopantetheine Adenylyltransferase (Ec 2.7.7.3) | ATP + H+ + Pantetheine 4-phosphate → Dephospho-CoA + Diphosphate | cytosol | - | 1116069.3.4355_15.peg | -
DPCOAK: Dephospho Coenzyme A Kinase | ATP + Dephospho-CoA → ADP + CoA + H+ | cytosol | 2.7.1.24 | 1116069.3.451_12.peg | -
r0578: ATP:Pantothenate 4-Phosphotransferase | ATP + pantetheine ⇌ ADP + H+ + Pantetheine 4-phosphate | cytosol | 2.7.1.33 | 1116069.3.4771_7.peg | -
r0671: (R)-4-Phosphopantothenate:L-Cysteine Ligase Ec:6.3.2.5 | D-4-Phosphopantothenate + CTP + L-cysteine → N-((R)-4-Phosphopantothenoyl)-L-cysteine + CMP + H+ + Diphosphate | cytosol | 6.3.2.5 | 1116069.3.4360.peg | -
ACPS1: acyl-carrier protein synthase | apoprotein + CoA → acyl carrier protein + H+ + adenosine 3,5-bismonophosphate(4-) | cytosol | 2.7.8.7 | ECP03018675_RS15690 | -
ACPpds: [acyl-carrier-protein] phosphodiesterase | acyl carrier protein + H2O → apoprotein + H+ + Pantetheine 4-phosphate | cytosol | 3.1.4.14 | ECP03018675_RS04090 | -

Genes: ECP03018675_RS15690, ECP03018675_RS04090, 1116069.3.451_12.peg, 1116069.3.819.peg, 1116069.3.483.peg, 1116069.3.482.peg, 1116069.3.4771_7.peg, 1116069.3.4360.peg, ECP03018675_RS21830, 1116069.3.4355_15.peg